A KEGG organism pathway
Organism: Manduca sexta (tobacco hornworm) (Eukaryotes > Animals > Insects > Lepidoptera) (part 5 of 9)
Projected from a reference pathway through KEGG orthologs, so not all of it need apply to this organism.

[Reaction sequence 83 (genes listed for only part of it)]
4. N-Acetylserotonin <=> Melatonin. Reaction R03130. No gene is listed for this step.

[Reaction sequence 84 (genes listed for only part of it)]
1. Phosphatidate <=> CDP-diacylglycerol. CTP + Phosphatidate <=> Diphosphate + CDP-diacylglycerol (R01799, EC 2.7.7.41). Catalysed by phosphatidate cytidylyltransferase: Cds (115451828).
2. CDP-diacylglycerol <=> Phosphatidylserine. Reaction R01800. No gene is listed for this step.
3. Phosphatidylserine <=> Phosphatidylethanolamine. Phosphatidylserine <=> Phosphatidylethanolamine + CO2 (R02055, EC 4.1.1.65). Catalysed by phosphatidylserine decarboxylase: Pisd (115452825).

[Further reactions]
  (25R)-3alpha,7alpha,12alpha-Trihydroxy-5beta-cholestan-26-oyl-CoA <=> (25S)-3alpha,7alpha,12alpha-Trihydroxy-5beta-cholestan-26-oyl-CoA (R08734, EC 5.1.99.4). Catalysed by alpha-methylacyl-CoA racemase: 115450527, Amacr (119190301).
  (25R)-3alpha,7alpha-Dihydroxy-5beta-cholestanoyl-CoA <=> (25S)-3alpha,7alpha-Dihydroxy-5beta-cholestanoyl-CoA (R08739, EC 5.1.99.4). Catalysed by alpha-methylacyl-CoA racemase: 115450527, Amacr.
  Delta7-Avenasterol <=> 5-Dehydroavenasterol. Delta7-Avenasterol + 2 Ferrocytochrome b5 + Oxygen + 2 H+ <=> 5-Dehydroavenasterol + 2 Ferricytochrome b5 + 2 H2O (R07486, EC 1.14.19.20). Catalysed by Delta7-sterol 5-desaturase: 115450644.
  Isofucosterol <=> beta-Sitosterol. Isofucosterol + NADPH + H+ <=> beta-Sitosterol + NADP+ (R07488, EC 1.3.1.-). Catalysed by Delta24-sterol reductase: 115443827, 115444097.
  Episterol <=> 5-Dehydroepisterol. Episterol + 2 Ferrocytochrome b5 + Oxygen + 2 H+ <=> 5-Dehydroepisterol + 2 Ferricytochrome b5 + 2 H2O (R07491, EC 1.14.19.20). Catalysed by Delta7-sterol 5-desaturase: 115450644.
  24-Methylenecholesterol <=> Campesterol. 24-Methylenecholesterol + NADPH + H+ <=> Campesterol + NADP+ (R07493, EC 1.3.1.-). Catalysed by Delta24-sterol reductase: 115443827, 115444097.
  4,4-Dimethyl-5alpha-cholesta-8,14,24-trien-3beta-ol <=> 14-Demethyllanosterol. 14-Demethyllanosterol + NADP+ <=> 4,4-Dimethyl-5alpha-cholesta-8,14,24-trien-3beta-ol + NADPH + H+ (R05639, EC 1.3.1.70). Catalysed by Delta14-sterol reductase (lamin-B receptor): LBR (115440829).
  Zymosterol <=> 5alpha-Cholest-8-en-3beta-ol. Zymosterol + NADPH + H+ <=> 5alpha-Cholest-8-en-3beta-ol + NADP+ (R07498, EC 1.3.1.72). Catalysed by Delta24-sterol reductase: 115443827, 115444097.
  Lathosterol <=> 7-Dehydrocholesterol. Lathosterol + 2 Ferrocytochrome b5 + Oxygen + 2 H+ <=> 7-Dehydrocholesterol + 2 Ferricytochrome b5 + 2 H2O (R07215, EC 1.14.19.20). Catalysed by Delta7-sterol 5-desaturase: 115450644.
  OPC8-CoA <=> trans-2-Enoyl-OPC8-CoA. OPC8-CoA + FAD <=> trans-2-Enoyl-OPC8-CoA + FADH2 (R07888, EC 1.3.3.6). Catalysed by acyl-CoA oxidase: Acox3, 115450123, 115450124, 115450133, 115453027, 115453789, 115454538.
  OPC6-CoA <=> trans-2-Enoyl-OPC6-CoA. OPC6-CoA + FAD <=> trans-2-Enoyl-OPC6-CoA + FADH2 (R07892, EC 1.3.3.6). Catalysed by acyl-CoA oxidase: Acox3, 115450123, 115450124, 115450133, 115453027, 115453789, 115454538.
  OPC4-CoA <=> trans-2-Enoyl-OPC4-CoA. OPC4-CoA + FAD <=> trans-2-Enoyl-OPC4-CoA + FADH2 (R07896, EC 1.3.3.6). Catalysed by acyl-CoA oxidase: Acox3, 115450123, 115450124, 115450133, 115453027, 115453789, 115454538.
  4-Coumarate <=> p-Coumaroyl-CoA. ATP + 4-Coumarate + CoA <=> AMP + Diphosphate + p-Coumaroyl-CoA (R01616, EC 6.2.1.12). Catalysed by 4-coumarate--CoA ligase: 115447472, 115452267, 115452336, 115454264.
  Pyruvate <=> Oxaloacetate. ATP + Pyruvate + HCO3- <=> ADP + Orthophosphate + Oxaloacetate (R00344, EC 6.4.1.1). Catalysed by pyruvate carboxylase: PCB (115451834).
  Citrate <=> Acetyl-CoA. ATP + Citrate + CoA <=> ADP + Orthophosphate + Acetyl-CoA + Oxaloacetate (R00352, EC 2.3.3.8). Catalysed by ATP citrate (pro-S)-lyase: ATPCL (115449308).
  2-Oxoglutarate <=> L-Glutamate. L-Glutamate + NADP+ + H2O <=> 2-Oxoglutarate + Ammonia + NADPH + H+ (R00248, EC 1.4.1.3). Catalysed by glutamate dehydrogenase (NAD(P)+): Gdh (115444505), 115448121.
  D-Erythrose 4-phosphate + Glycerone phosphate <=> Sedoheptulose 1,7-bisphosphate. Sedoheptulose 1,7-bisphosphate <=> Glycerone phosphate + D-Erythrose 4-phosphate (R01829, EC 4.1.2.13). Catalysed by fructose-bisphosphate aldolase, class I: 115452350, Ald1.
  3-Methyl-2-oxobutanoic acid <=> L-Valine. L-Valine + 2-Oxoglutarate <=> 3-Methyl-2-oxobutanoic acid + L-Glutamate (R01214, EC 2.6.1.42). Catalysed by branched-chain amino acid aminotransferase: Bcat.
  (S)-3-Methyl-2-oxopentanoic acid <=> L-Isoleucine. L-Isoleucine + 2-Oxoglutarate <=> (S)-3-Methyl-2-oxopentanoic acid + L-Glutamate (R02199, EC 2.6.1.42). Catalysed by branched-chain amino acid aminotransferase: Bcat.
  Dolichyl phosphate D-mannose + [Protein]-L-serine <=> (Man)1 (Ser/Thr)1. Dolichyl phosphate D-mannose + [Protein]-L-serine <=> Dolichyl phosphate + G13027 (R07620, EC 2.4.1.109). Catalysed by dolichyl-phosphate-mannose-protein mannosyltransferase: rt (115448271), twisted (115454172).
  (GalNAc)1 (GlcNAc)1 (Man)1 (Rib-ol)1 (P)2 (Ser/Thr)1 <=> (GalNAc)1 (GlcNAc)1 (Man)1 (Rib-ol)2 (P)3 (Ser/Thr)1. G13093 + CDP-ribitol <=> G13094 + CMP (R12295, EC 2.7.8.-). Catalysed by fukutin-related protein: 115443225.
  (GalNAc)1 (GlcNAc)1 (Man)1 (Rib-ol)2 (Xyl)1 (P)3 (Ser/Thr)1 <=> (GalNAc)1 (GlcA)1 (GlcNAc)1 (Man)1 (Rib-ol)2 (Xyl)1 (P)3 (Ser/Thr)1. G13095 + UDP-D-glucuronate <=> G13096 + UDP (R12296, EC 2.4.1.-). Catalysed by beta-1,4-glucuronyltransferase 1: 115441994.
  (GalNAc)1 (GlcA)1 (GlcNAc)1 (Man)1 (Rib-ol)2 (Xyl)1 (P)3 (Ser/Thr)1 <=> (GalNAc)1 (GlcA)1 (GlcNAc)1 (Man)1 (Rib-ol)2 (Xyl)2 (P)3 (Ser/Thr)1. G13096 + UDP-D-xylose <=> G13097 + UDP (R12297, EC 2.4.2.-). Catalysed by glycosyltransferase-like protein LARGE: 115449682.
  (GalNAc)1 (GlcA)1 (GlcNAc)1 (Man)1 (Rib-ol)2 (Xyl)2 (P)3 (Ser/Thr)1 <=> (GalNAc)1 (GlcA)2 (GlcNAc)1 (Man)1 (Rib-ol)2 (Xyl)2 (P)3 (Ser/Thr)1. G13097 + UDP-D-glucuronate <=> G13098 + UDP (R12298, EC 2.4.1.-). Catalysed by glycosyltransferase-like protein LARGE: 115449682.
  D-Glycerate <=> 2-Phospho-D-glycerate. D-Glycerate + ATP <=> 2-Phospho-D-glycerate + ADP (R08572, EC 2.7.1.165). Catalysed by glycerate 2-kinase: 115450680.
  Malonyl-[acp] methyl ester <=> 3-Ketoglutaryl-[acp] methyl ester. Malonyl-[acp] methyl ester + Malonyl-[acyl-carrier protein] <=> 3-Ketoglutaryl-[acp] methyl ester + CO2 + Acyl-carrier protein (R10115, EC 2.3.1.179). Catalysed by 3-oxoacyl-[acyl-carrier-protein] synthase II: 115442343.
  Glutaryl-[acp] methyl ester <=> 3-Ketopimeloyl-[acp] methyl ester. Glutaryl-[acp] methyl ester + Malonyl-[acyl-carrier protein] <=> 3-Ketopimeloyl-[acp] methyl ester + CO2 + Acyl-carrier protein (R10119, EC 2.3.1.179). Catalysed by 3-oxoacyl-[acyl-carrier-protein] synthase II: 115442343.
  Uridine <=> alpha-D-Ribose 1-phosphate. Uridine + Orthophosphate <=> Uracil + alpha-D-Ribose 1-phosphate (R01876, EC 2.4.2.3). Catalysed by uridine phosphorylase: 115446677, 115455937.
  Riboflavin <=> FMN. ATP + Riboflavin <=> ADP + FMN (R00549, EC 2.7.1.26). Catalysed by riboflavin kinase: Rfk (115447298).
  FMN <=> FAD. ATP + FMN <=> Diphosphate + FAD (R00161, EC 2.7.7.2). Catalysed by FAD synthetase: 115452360.
  5-Methoxy-2-methyl-3-(all-trans-polyprenyl)benzene-1,4-diol <=> 3-Demethylubiquinol. 5-Methoxy-2-methyl-3-(all-trans-polyprenyl)benzene-1,4-diol + Reduced acceptor + Oxygen <=> 3-Demethylubiquinol + Acceptor + H2O (R12067, EC 1.14.99.60). Catalysed by 3-demethoxyubiquinol 3-hydroxylase: Coq7.
  L-Cystathionine <=> L-Homocysteine. L-Cystathionine + H2O <=> L-Homocysteine + Ammonia + Pyruvate (R01286, EC 4.4.1.13). Catalysed by kynurenine---oxoglutarate transaminase / cysteine-S-conjugate beta-lyase / glutamine---phenylpyruvate transaminase: Kyat (115443331).
  (GlcNAc)3 (Man)5 (Asn)1 <=> (GlcNAc)3 (Man)3 (Asn)1. G00013 + 2 H2O <=> G00014 + 2 alpha-D-Mannose (R05984, EC 3.2.1.114). Catalysed by alpha-mannosidase II: 115449114, alpha-Man-IIa (119189147).
  (GlcNAc)3 (Man)3 (Asn)1 <=> (GlcNAc)4 (Man)3 (Asn)1. UDP-N-acetyl-D-glucosamine + G00014 <=> UDP + G00015 (R05985, EC 2.4.1.143). Catalysed by alpha-1,6-mannosyl-glycoprotein beta-1,2-N-acetylglucosaminyltransferase: 115448762, 115450705, 119193149.
  (GlcNAc)4 (Man)3 (Asn)1 <=> Core fucose. GDP-L-fucose + G00015 <=> GDP + Core fucose (R05988, EC 2.4.1.68). Catalysed by glycoprotein 6-alpha-L-fucosyltransferase: FucT6 (115447191), 119191307.
  5-Carboxy-2-pentenoyl-CoA <=> (3S)-3-Hydroxyadipyl-CoA. 5-Carboxy-2-pentenoyl-CoA + H2O <=> (3S)-3-Hydroxyadipyl-CoA (R06942, EC 4.2.1.17). Catalysed by enoyl-CoA hydratase: Echs1; enoyl-CoA hydratase / long-chain 3-hydroxyacyl-CoA dehydrogenase: Mtpalpha.
  (3S)-3-Hydroxyadipyl-CoA <=> 3-Oxoadipyl-CoA. (3S)-3-Hydroxyadipyl-CoA + NAD+ <=> 3-Oxoadipyl-CoA + NADH + H+ (R06941, EC 1.1.1.35). Catalysed by 3-hydroxyacyl-CoA dehydrogenase: 115444176, 3HCD.
  D-Fructose 6-phosphate <=> D-Mannose 6-phosphate. D-Mannose 6-phosphate <=> D-Fructose 6-phosphate (R00772, EC 5.3.1.8). Catalysed by mannose-6-phosphate isomerase: Mpi (115445582).
  Oxaloacetate <=> L-Aspartate. L-Aspartate + 2-Oxoglutarate <=> Oxaloacetate + L-Glutamate (R00355, EC 2.6.1.1). Catalysed by aspartate aminotransferase, cytoplasmic: Got1; aspartate aminotransferase, mitochondrial: Got2.
  Pyruvate <=> L-Alanine. L-Alanine + 2-Oxoglutarate <=> Pyruvate + L-Glutamate (R00258, EC 2.6.1.2). Catalysed by alanine transaminase: 115446431, 115446434.
  Glycine <=> 5-Aminolevulinate. Succinyl-CoA + Glycine <=> 5-Aminolevulinate + CoA + CO2 (R00830, EC 2.3.1.37). Catalysed by 5-aminolevulinate synthase: Alas (115443491).
  7,8-Dihydroneopterin 3'-triphosphate <=> 6-Carboxy-5,6,7,8-tetrahydropterin. 7,8-Dihydroneopterin 3'-triphosphate + H2O <=> 6-Carboxy-5,6,7,8-tetrahydropterin + Acetaldehyde + Triphosphate (R09959, EC 4.1.2.50). Catalysed by 6-pyruvoyltetrahydropterin/6-carboxytetrahydropterin synthase: purple.
  Acetate <=> Acetyl-CoA. ATP + Acetate + CoA <=> AMP + Diphosphate + Acetyl-CoA (R00235, EC 6.2.1.1). Catalysed by acetyl-CoA synthetase: AcCoAS (115448535), 119191244.
  L-Gulonate <=> L-Gulono-1,4-lactone. L-Gulono-1,4-lactone + H2O <=> L-Gulonate (R02933, EC 3.1.1.17). Catalysed by gluconolactonase: 115448247, 115448248.
  5,10-Methylenetetrahydrofolate <=> 5-Methyltetrahydrofolate. 5-Methyltetrahydrofolate + NAD+ <=> 5,10-Methylenetetrahydrofolate + NADH + H+ (R07168, EC 1.5.1.20). Catalysed by methylenetetrahydrofolate reductase [NAD(P)H]: 115442696.
  2-Oxo-3-hydroxy-4-phosphobutanoate <=> O-Phospho-4-hydroxy-L-threonine. O-Phospho-4-hydroxy-L-threonine + 2-Oxoglutarate <=> 2-Oxo-3-hydroxy-4-phosphobutanoate + L-Glutamate (R05085, EC 2.6.1.52). Catalysed by phosphoserine aminotransferase: Psat1.
  Pyridoxine phosphate <=> Pyridoxal phosphate. Pyridoxine phosphate + Oxygen <=> Hydrogen peroxide + Pyridoxal phosphate (R00278, EC 1.4.3.5). Catalysed by pyridoxamine 5'-phosphate oxidase: Pnpo (115456271).
  Thiamin monophosphate <=> Thiamine. Thiamin monophosphate + H2O <=> Thiamine + Orthophosphate (R02135, EC 3.1.3.1, 3.1.3.2). Catalysed by alkaline phosphatase: 115441948, 115445257, 115445477, 115445480, 115445481, 115445482, 115447196, 115449952, 119192442; low molecular weight phosphotyrosine protein phosphatase: 115443762.
  Thiamine <=> Thiamin diphosphate. ATP + Thiamine <=> AMP + Thiamin diphosphate (R00619, EC 2.7.6.2). Catalysed by thiamine pyrophosphokinase: 115446895.
  L-Tryptophan <=> Tryptamine. L-Tryptophan <=> Tryptamine + CO2 (R00685, EC 4.1.1.105, 4.1.1.28). Catalysed by aromatic-L-amino-acid/L-tryptophan decarboxylase: 115445050, 115449403, 119190321, 119191824.
  [Protein]-L-serine + UDP-N-acetyl-D-galactosamine <=> Tn antigen. UDP-N-acetyl-D-galactosamine + [Protein]-L-serine <=> UDP + Tn antigen (R05907, EC 2.4.1.41). Catalysed by polypeptide N-acetylgalactosaminyltransferase: Pgant9 (115439771), 115440016, Pgant5 (115440220), 115440232, 115440647, Pgant7 (115443035), 115444513, 115448522, Pgant6 (115452541).
  Tn antigen <=> Thomsen-Friedenreich antigen. UDP-D-galactose + Tn antigen <=> UDP + Thomsen-Friedenreich antigen (R05908, EC 2.4.1.122). Catalysed by glycoprotein-N-acetylgalactosamine 3-beta-galactosyltransferase: C1GalTA (115442799), 119189330.
  L-Threonine <=> 2-Oxobutanoate. L-Threonine <=> 2-Oxobutanoate + Ammonia (R00996, EC 4.3.1.19). Catalysed by threonine dehydratase: 115446940, 115446941, 115446942, 115446944, 115446945.
  L-Cystathionine <=> L-Cysteine. L-Cystathionine + H2O <=> L-Cysteine + Ammonia + 2-Oxobutanoate (R01001, EC 4.4.1.1). Catalysed by cystathionine gamma-lyase: 115443788, 119193555.
  N-Acetyl-D-mannosamine 6-phosphate <=> N-Acetylneuraminate 9-phosphate. N-Acetylneuraminate 9-phosphate + Orthophosphate <=> N-Acetyl-D-mannosamine 6-phosphate + Phosphoenolpyruvate + H2O (R04435, EC 2.5.1.56, 2.5.1.57). Catalysed by sialic acid synthase: NANS (115444962).
  N-Acetylneuraminate 9-phosphate <=> N-Acetylneuraminate. N-Acetylneuraminate 9-phosphate + H2O <=> N-Acetylneuraminate + Orthophosphate (R01805, EC 3.1.3.29). Catalysed by N-acylneuraminate-9-phosphatase: 115451106, 119189137, 119191552, 119191577.
  L-Tyrosine <=> Tyramine. L-Tyrosine <=> Tyramine + CO2 (R00736, EC 4.1.1.28). Catalysed by aromatic-L-amino-acid/L-tryptophan decarboxylase: 115445050, 115449403, 119190321, 119191824.
  Ammonia <=> L-Glutamine. ATP + L-Glutamate + Ammonia <=> ADP + Orthophosphate + L-Glutamine (R00253, EC 6.3.1.2). Catalysed by glutamine synthetase: 115442998, 115443072, 115443073, 115444685, Gs2 (115444916), 119189568.
  (2R)-3-Sulfolactate <=> 3-Sulfopyruvate. (2R)-3-Sulfolactate + NAD+ <=> 3-Sulfopyruvate + NADH + H+ (R07136, EC 1.1.1.37). Catalysed by malate dehydrogenase: Mdh1, 115444386; malate dehydrogenase: 115439971, 115440254, 115440652, 115443955, 115443956, Mdh2.
  N-Acetylornithine <=> L-Ornithine. N-Acetylornithine + H2O <=> Acetate + L-Ornithine (R00669, EC 3.5.1.14). Catalysed by aminoacylase: 115441320, 115447653, 115449340, 115449346, 115454371.
  L-Aspartate <=> beta-Alanine. L-Aspartate <=> beta-Alanine + CO2 (R00489, EC 4.1.1.11, 4.1.1.15). Catalysed by glutamate decarboxylase: 115439751, Gad1; sulfinoalanine decarboxylase / aspartate 1-decarboxylase: 115442179, 115451092, 119191676.
  Acetoacetate <=> (R)-3-Hydroxybutanoate. (R)-3-Hydroxybutanoate + NAD+ <=> Acetoacetate + NADH + H+ (R01361, EC 1.1.1.30). Catalysed by 3-hydroxybutyrate dehydrogenase: sro (115440389), 115442877, 115445630.
  Spermine <=> 3-Aminopropanal. Spermine + Oxygen + H2O <=> Spermidine + 3-Aminopropanal + Hydrogen peroxide (R09076, EC 1.5.3.16). Catalysed by spermine oxidase: 115449422, 115451303.
  3-Aminopropanal <=> beta-Alanine. 3-Aminopropanal + NAD+ + H2O <=> beta-Alanine + NADH + H+ (R00904, EC 1.2.1.3, 1.2.1.5). Catalysed by aldehyde dehydrogenase (NAD+): 115443907, 115443909, 115449568, Aldh; aldehyde dehydrogenase (NAD(P)+): Aldh-III (115444590); aldehyde dehydrogenase family 7 member A1: Aldh7A1, 119191946.
  N-Acetyl-alpha-D-galactosamine 1-phosphate <=> UDP-N-acetyl-D-galactosamine. UTP + N-Acetyl-alpha-D-galactosamine 1-phosphate <=> Diphosphate + UDP-N-acetyl-D-galactosamine (R10183, EC 2.7.7.83). Catalysed by UDP-N-acetylglucosamine/UDP-N-acetylgalactosamine diphosphorylase: 115450708, 119191474.
  Androstenedione <=> Testosterone. Testosterone + NAD+ <=> Androstenedione + NADH + H+ (R01836, EC 1.1.1.239). Catalysed by 17beta-estradiol 17-dehydrogenase / 3alpha(17beta)-hydroxysteroid dehydrogenase (NAD+) / 3-oxoacyl-[acyl-carrier protein] reductase alpha subunit: 115452761, 119190979.
  Testosterone <=> Dihydrotestosterone. Dihydrotestosterone + NADP+ <=> Testosterone + NADPH + H+ (R02497, EC 1.3.1.22). Catalysed by 3-oxo-5-alpha-steroid 4-dehydrogenase 3 / polyprenol reductase: 115441984.
  (S)-Malate <=> Pyruvate + CO2. (S)-Malate + NADP+ <=> Pyruvate + CO2 + NADPH + H+ (R00216, EC 1.1.1.40). Catalysed by malate dehydrogenase (oxaloacetate-decarboxylating)(NADP+): Men-b (115444285), 115444293, 115447880.
  Sulfate <=> Adenylyl sulfate. ATP + Sulfate <=> Diphosphate + Adenylyl sulfate (R00529, EC 2.7.7.4). Catalysed by 3'-phosphoadenosine 5'-phosphosulfate synthase: Papss (115450833).
  Adenylyl sulfate <=> 3'-Phosphoadenylyl sulfate. ATP + Adenylyl sulfate <=> ADP + 3'-Phosphoadenylyl sulfate (R00509, EC 2.7.1.25). Catalysed by 3'-phosphoadenosine 5'-phosphosulfate synthase: Papss.
  2,5-Dioxopentanoate <=> 2-Oxoglutarate. 2,5-Dioxopentanoate + NADP+ + H2O <=> 2-Oxoglutarate + NADPH + H+ (R00264, EC 1.2.1.3). Catalysed by aldehyde dehydrogenase (NAD+): 115443907, 115443909, 115449568, Aldh.
  Phenylpyruvate <=> L-Phenylalanine. L-Phenylalanine + 2-Oxoglutarate <=> Phenylpyruvate + L-Glutamate (R00694, EC 2.6.1.1, 2.6.1.5). Catalysed by tyrosine aminotransferase: 115451923, 115451927; aspartate aminotransferase, cytoplasmic: Got1; aspartate aminotransferase, mitochondrial: Got2.
  L-Glutamate 5-semialdehyde <=> L-Glutamate. L-Glutamate 5-semialdehyde + NADP+ + H2O <=> L-Glutamate + NADPH + H+ (R13148, EC 1.2.1.88). Catalysed by 1-pyrroline-5-carboxylate dehydrogenase: P5CDh1 (115451432).
  Sarcosine <=> Glycine. Sarcosine + Tetrahydrofolate + Electron-transferring flavoprotein <=> Glycine + 5,10-Methylenetetrahydrofolate + Reduced electron-transferring flavoprotein (R00611, EC 1.5.8.3). Catalysed by sarcosine dehydrogenase: Sardh (115453464).
  D-Mannose 6-phosphate <=> 3-Deoxy-D-glycero-D-galacto-non-2-ulopyranosonate 9-phosphate. Phosphoenolpyruvate + D-Mannose 6-phosphate + H2O <=> 3-Deoxy-D-glycero-D-galacto-non-2-ulopyranosonate 9-phosphate + Orthophosphate (R11439, EC 2.5.1.132). Catalysed by sialic acid synthase: NANS.
  UDP-glucuronate <=> UDP-D-xylose. UDP-glucuronate <=> UDP-D-xylose + CO2 (R01384, EC 4.1.1.35). Catalysed by UDP-glucuronate decarboxylase: Uxs (115449197).
  myo-Inositol <=> D-Glucuronate. myo-Inositol + Oxygen <=> D-Glucuronate + H2O (R01184, EC 1.13.99.1). Catalysed by inositol oxygenase: 115449158, 115449160, 119188383, 119188850.
  O-Acetyl-L-serine + Hydrogen sulfide <=> L-Cysteine. O-Acetyl-L-serine + Hydrogen sulfide <=> L-Cysteine + Acetate (R00897, EC 2.5.1.47). Catalysed by cysteine synthase: 115444432.
  N-Acylsphingosine <=> Glucosylceramide. UDP-glucose + N-Acylsphingosine <=> UDP + Glucosylceramide (R01497, EC 2.4.1.80). Catalysed by ceramide glucosyltransferase: GlcT (115442995).
  Lactosylceramide <=> Globotriaosylceramide. UDP-D-galactose + Lactosylceramide <=> UDP + Globotriaosylceramide (R05960, EC 2.4.1.228). Catalysed by lactosylceramide 4-alpha-galactosyltransferase: 115448675.
  Lc3Cer <=> Lc4Cer. UDP-D-galactose + Lc3Cer <=> UDP + Lc4Cer (R06006, EC 2.4.1.86). Catalysed by beta-1,3-galactosyltransferase 5: 115456043.
  Hexadecanoic acid <=> Palmitoyl-CoA. ATP + Hexadecanoic acid + CoA <=> AMP + Palmitoyl-CoA + Diphosphate (R01280, EC 6.2.1.3). Catalysed by long-chain-fatty-acid---CoA ligase: Acsl (115443662), 115448298; long-chain-fatty-acid---CoA ligase: bgm (115449538).
  Ubiquinone + NADH + H+ => Ubiquinol + NAD+. Ubiquinone + NADH + H+ + 4 H+ <=> Ubiquinol + NAD+ + 4 H+ (R11945, EC 7.1.1.2). Catalysed by NADH-ubiquinone oxidoreductase chain 1: ND1 (5848758); NADH-ubiquinone oxidoreductase chain 2: ND2 (5848759); NADH-ubiquinone oxidoreductase chain 3: ND3 (5848752); NADH-ubiquinone oxidoreductase chain 4: ND4 (5848756); NADH-ubiquinone oxidoreductase chain 4L: ND4L (5848757); NADH-ubiquinone oxidoreductase chain 5: ND5 (5848755); NADH-ubiquinone oxidoreductase chain 6: ND6 (5848753); NADH dehydrogenase (ubiquinone) Fe-S protein 1: 115443656, ND-75 (115444364); NADH dehydrogenase (ubiquinone) Fe-S protein 2: 115451924, ND-49 (115456179), 119193264; NADH dehydrogenase (ubiquinone) Fe-S protein 3: 115450841, 115452794, ND-30 (119189464); NADH dehydrogenase (ubiquinone) Fe-S protein 7: 115453508, 115456097, 119189134, 119189190; NADH dehydrogenase (ubiquinone) Fe-S protein 8: 115444939, Ndufs8 (115448680); NADH dehydrogenase (ubiquinone) flavoprotein 1: ND-51 (115456296); NADH dehydrogenase (ubiquinone) flavoprotein 2: ND-24 (115451737), 115452896.
  Ubiquinone + Succinate <=> Ubiquinol + Fumarate (R13223, EC 1.3.5.1). Catalysed by succinate dehydrogenase (ubiquinone) flavoprotein subunit: 115455776, SdhA; succinate dehydrogenase (ubiquinone) iron-sulfur subunit: 115441398, 115451627.
  D-Ribose 5-phosphate <=> 5-Phospho-alpha-D-ribose 1-diphosphate. ATP + D-Ribose 5-phosphate <=> AMP + 5-Phospho-alpha-D-ribose 1-diphosphate (R01049, EC 2.7.6.1). Catalysed by ribose-phosphate pyrophosphokinase: Prps (115440871), 115445373.
  (Glc)3 (GlcNAc)2 (Man)9 (PP-Dol)1 + Protein asparagine <=> Dolichyl diphosphate + (Glc)3 (GlcNAc)2 (Man)9 (Asn)1. Protein asparagine + G00008 <=> Dolichyl diphosphate + G00009 (R05976, EC 2.4.99.18). Catalysed by dolichyl-diphosphooligosaccharide---protein glycosyltransferase subunit 4: 115451805; dolichyl-diphosphooligosaccharide---protein glycosyltransferase: Stt3B (115446914), Stt3A (115447833), 119188408; dolichyl-diphosphooligosaccharide---protein glycosyltransferase subunit 1 (ribophorin I): 115453513, 115455127; dolichyl-diphosphooligosaccharide---protein glycosyltransferase subunit 2 (ribophorin II): OstDelta (115446575); dolichyl-diphosphooligosaccharide---protein glycosyltransferase subunit DAD1/OST2: Dad1 (115450453); dolichyl-diphosphooligosaccharide---protein glycosyltransferase subunit DDOST/WBP1: Ost48 (115442566).
  ADP + Orthophosphate <=> ATP + H2O. ATP + H2O <=> ADP + Orthophosphate (R00086, EC 3.6.1.15). Catalysed by nucleoside-triphosphatase: 115452895.
  Malonyl-[acyl-carrier protein] + Hexadecanoyl-[acp] <=> 3-Oxostearoyl-[acp]. Hexadecanoyl-[acp] + Malonyl-[acyl-carrier protein] <=> 3-Oxostearoyl-[acp] + Acyl-carrier protein + CO2 (R07762, EC 2.3.1.179, 2.3.1.199). Catalysed by 3-oxoacyl-[acyl-carrier-protein] synthase II: 115442343; elongation of very long chain fatty acids protein 6: Baldspot (115453782).
  Tetradecanoyl-[acp] <=> Tetradecanoic acid. Tetradecanoyl-[acp] + H2O <=> Acyl-carrier protein + Tetradecanoic acid (R08159, EC 3.1.2.14). Catalysed by fatty acid synthase, animal type: FASN3, 115444304, 115444306, 115450916, 115450926, 115450927, FASN1.
  Hexadecanoyl-[acp] <=> Hexadecanoic acid. Hexadecanoyl-[acp] + H2O <=> Acyl-carrier protein + Hexadecanoic acid (R01706, EC 2.3.1.85). Catalysed by fatty acid synthase, animal type: FASN3, 115444304, 115444306, 115450916, 115450926, 115450927, FASN1.
  Hexadecanoic acid <=> Palmitoyl-CoA. Palmitoyl-CoA + H2O <=> CoA + Hexadecanoic acid (R01274, EC 3.1.2.22). Catalysed by palmitoyl-protein thioesterase: Ppt1 (115440042), Ppt2 (115449627).
  Palmitoyl-CoA + Retinol <=> CoA + Retinyl palmitate (R02367, EC 2.3.1.76). Catalysed by diacylglycerol O-acyltransferase 1: mdy.
  Retinol <=> Retinal. Retinol + NAD+ <=> Retinal + NADH + H+ (R02124, EC 1.1.1.1, 1.1.1.105). Catalysed by S-(hydroxymethyl)glutathione dehydrogenase / alcohol dehydrogenase: Fdh (115447801); all-trans-retinol dehydrogenase (NAD+): 115440204, 115440222, 115448528.
  Retinal <=> Retinoate. Retinal + NAD+ + H2O <=> Retinoate + NADH + H+ (R02123, EC 1.2.1.36). Catalysed by retinal dehydrogenase: 115449569.
  Links Retinol and Retinyl ester. Acyl-CoA + Retinol <=> CoA + Retinyl ester (R02366, EC 2.3.1.76). Catalysed by diacylglycerol O-acyltransferase 1: mdy.
  11-cis-Retinol <=> 11-cis-Retinyl palmitate. Palmitoyl-CoA + 11-cis-Retinol <=> CoA + 11-cis-Retinyl palmitate (R08381, EC 2.3.1.76). Catalysed by diacylglycerol O-acyltransferase 1: mdy.
  Retinol <=> Retinal. Retinol + NADP+ <=> Retinal + NADPH + H+ (R08379, EC 1.1.1.300). Catalysed by dehydrogenase/reductase SDR family member 4: Dhrs4 (115451859); retinol dehydrogenase 12: 115443014, 115443015, 115445956, 115445962, 115445988, 115446969, 115447000, 115449364, 115451839, 119188328, 119192259, 119192571, 119193034.
  Malonyl-CoA <=> Very-long-chain 3-oxoacyl-CoA. Very-long-chain acyl-CoA + Malonyl-CoA <=> Very-long-chain 3-oxoacyl-CoA + CO2 + CoA (R10825, EC 2.3.1.199). Catalysed by elongation of very long chain fatty acids protein 6: Baldspot; elongation of very long chain fatty acids protein 4: 115449531; elongation of very long chain fatty acids protein 7: Elovl7 (115441072), 115441100, 115448225, 115453539, sit (115453591), 115453592, 119188364, 119190761.
  Acetoacetyl-CoA <=> Acetoacetate. Succinyl-CoA + Acetoacetate <=> Succinate + Acetoacetyl-CoA (R00410, EC 2.8.3.5). Catalysed by 3-oxoacid CoA-transferase: SCOT (115441134).
  Cholesterol <=> 7-Dehydrocholesterol. Cholesterol + Oxygen + NADH + H+ <=> 7-Dehydrocholesterol + NAD+ + 2 H2O (R11007, EC 1.14.19.21). Catalysed by cholesterol 7-desaturase: nvd (115451343).
  Cholesterol <=> 7-Dehydrocholesterol. Cholesterol + Oxygen + NADPH + H+ <=> 7-Dehydrocholesterol + NADP+ + 2 H2O (R11008, EC 1.14.19.21). Catalysed by cholesterol 7-desaturase: nvd.
  Episterol <=> 5,7,24(28)-Ergostatrienol. Episterol + 2 Ferrocytochrome b5 + Oxygen + 2 H+ <=> 5,7,24(28)-Ergostatrienol + 2 Ferricytochrome b5 + 2 H2O (R07505). Catalysed by Delta7-sterol 5-desaturase: 115450644.
  24-Methylenecholesterol <=> 24-epi-Campesterol. 24-Methylenecholesterol + NADPH + H+ <=> 24-epi-Campesterol + NADP+ (R11096, EC 1.3.1.-). Catalysed by Delta24-sterol reductase: 115443827, 115444097.
  Carnosine <=> beta-Alanyl-N(pi)-methyl-L-histidine. S-Adenosyl-L-methionine + Carnosine <=> S-Adenosyl-L-homocysteine + beta-Alanyl-N(pi)-methyl-L-histidine (R02144, EC 2.1.1.22). Catalysed by carnosine N-methyltransferase: 115441599.
  beta-Alanine <=> Carnosine. Carnosine + H2O <=> beta-Alanine + L-Histidine (R01166, EC 3.4.13.18). Catalysed by cytosolic nonspecific dipeptidase: Cndp2 (115445769).
  3-Oxopropanoate <=> beta-Alanine. beta-Alanine + 2-Oxoglutarate <=> 3-Oxopropanoate + L-Glutamate (R00908, EC 2.6.1.19). Catalysed by 4-aminobutyrate aminotransferase / (S)-3-amino-2-methylpropionate transaminase: 115448165, 119192171.
  Methylmalonate <=> (R)-Methylmalonyl-CoA. Methylmalonate + CoA + ATP <=> (R)-Methylmalonyl-CoA + AMP + Diphosphate (R03383, EC 6.2.1.-). Catalysed by malonyl-CoA/methylmalonyl-CoA synthetase: 115443005, Acsf3 (119190472).
  Propanoyl-CoA <=> 2-Methylacetoacetyl-CoA. Propanoyl-CoA + Acetyl-CoA <=> CoA + 2-Methylacetoacetyl-CoA (R00927, EC 2.3.1.16). Catalysed by acetyl-CoA acyltransferase 2: 115451051, yip2, 115451054, 115451059; acetyl-CoA acyltransferase: Mtpbeta.
  Propanoyl-CoA <=> Enzyme N6-(S-propyldihydrolipoyl)lysine. Propanoyl-CoA + Enzyme N6-(dihydrolipoyl)lysine <=> CoA + Enzyme N6-(S-propyldihydrolipoyl)lysine (R10998, EC 2.3.1.168). Catalysed by 2-oxoisovalerate dehydrogenase E2 component (dihydrolipoyl transacylase): Dbct.
  L-Glutamate <=> L-Glutamine. L-Glutamine + H2O <=> L-Glutamate + Ammonia (R00256, EC 3.5.1.2, 6.3.5.5). Catalysed by glutaminase: 115449014, 119188388; carbamoyl-phosphate synthase / aspartate carbamoyltransferase / dihydroorotase: rudimentary.
  2-Oxoglutaramate <=> 2-Oxoglutarate. 2-Oxoglutaramate + H2O <=> 2-Oxoglutarate + Ammonia (R00269, EC 3.5.1.3). Catalysed by omega-amidase: 115447867.
  2-Oxoglutarate <=> L-Glutamate. 2 L-Glutamate + NAD+ <=> L-Glutamine + 2-Oxoglutarate + NADH + H+ (R00093, EC 1.4.1.14). Catalysed by glutamate synthase (NADH): Gogat (115452078).
  L-Glutamate <=> (S)-1-Pyrroline-5-carboxylate. (S)-1-Pyrroline-5-carboxylate + NAD+ + 2 H2O <=> L-Glutamate + NADH + H+ (R00707, EC 1.2.1.88). Catalysed by 1-pyrroline-5-carboxylate dehydrogenase: P5CDh1.
  2-Oxoglutarate <=> L-Glutamate. L-Glutamate + NAD+ + H2O <=> 2-Oxoglutarate + Ammonia + NADH + H+ (R00243, EC 1.4.1.3). Catalysed by glutamate dehydrogenase (NAD(P)+): Gdh, 115448121.
  Glycine + 2-Oxoglutarate <=> Glyoxylate + L-Glutamate. Glycine + H2O + Oxygen <=> Glyoxylate + Ammonia + Hydrogen peroxide (R00366, EC 1.4.3.3). Catalysed by D-amino-acid oxidase: Daao2 (115447866).
  Glyoxylate <=> Glycolate. Glycolate + NADP+ <=> Glyoxylate + NADPH + H+ (R00465, EC 1.1.1.79). Catalysed by glyoxylate/hydroxypyruvate reductase: 115443874.
  (4R)-4-Hydroxy-2-oxoglutarate <=> L-erythro-4-Hydroxyglutamate. L-erythro-4-Hydroxyglutamate + 2-Oxoglutarate <=> (4R)-4-Hydroxy-2-oxoglutarate + L-Glutamate (R05052, EC 2.6.1.1). Catalysed by aspartate aminotransferase, cytoplasmic: Got1; aspartate aminotransferase, mitochondrial: Got2.
  L-erythro-4-Hydroxyglutamate <=> L-1-Pyrroline-3-hydroxy-5-carboxylate. L-1-Pyrroline-3-hydroxy-5-carboxylate + NAD+ + 2 H2O <=> L-erythro-4-Hydroxyglutamate + NADH + H+ (R04444, EC 1.2.1.88). Catalysed by 1-pyrroline-5-carboxylate dehydrogenase: P5CDh1.
  L-erythro-4-Hydroxyglutamate <=> L-1-Pyrroline-3-hydroxy-5-carboxylate. L-1-Pyrroline-3-hydroxy-5-carboxylate + NADP+ + 2 H2O <=> L-erythro-4-Hydroxyglutamate + NADPH + H+ (R04445, EC 1.2.1.88). Catalysed by 1-pyrroline-5-carboxylate dehydrogenase: P5CDh1.
  L-erythro-4-Hydroxyglutamate <=> L-4-Hydroxyglutamate semialdehyde. L-erythro-4-Hydroxyglutamate + NADH + H+ <=> L-4-Hydroxyglutamate semialdehyde + NAD+ + H2O (R05051, EC 1.2.1.88). Catalysed by 1-pyrroline-5-carboxylate dehydrogenase: P5CDh1.
  L-Serine + Glyoxylate <=> Glycine + Hydroxypyruvate. L-Serine + Pyruvate <=> Hydroxypyruvate + L-Alanine (R00585, EC 2.6.1.51). Catalysed by alanine-glyoxylate transaminase / serine-glyoxylate transaminase / serine-pyruvate transaminase: 115456127, 115456128.
  Pyridoxine <=> Pyridoxine phosphate. ATP + Pyridoxine <=> ADP + Pyridoxine phosphate (R01909, EC 2.7.1.35). Catalysed by pyridoxine kinase: Pdxk (115447627).
  Pyridoxine <=> Pyridoxine phosphate. Pyridoxine + Orthophosphate <=> Pyridoxine phosphate + H2O (R01911, EC 3.1.3.74). Catalysed by pyridoxal phosphate phosphatase PHOSPHO2: 115450992.
  Hydroxypyruvate <=> 2-Hydroxy-3-oxopropanoate (R01394, EC 5.3.1.22). Catalysed by hydroxypyruvate isomerase: Gip (115447336).
  Glycine <=> L-2-Amino-3-oxobutanoic acid. Acetyl-CoA + Glycine <=> CoA + L-2-Amino-3-oxobutanoic acid (R00371, EC 2.3.1.29). Catalysed by glycine C-acetyltransferase: Gcat (115443233).
  Glycine <=> L-Threonine. L-Threonine <=> Glycine + Acetaldehyde (R00751, EC 4.1.2.48). Catalysed by threonine aldolase: 115451894, 115451902.
  L-Threonine <=> L-2-Amino-3-oxobutanoic acid. L-Threonine + NAD+ <=> L-2-Amino-3-oxobutanoic acid + NADH + H+ (R01465, EC 1.1.1.103). Catalysed by threonine 3-dehydrogenase: Tdh (115456291).
  D-Aspartate <=> Oxaloacetate. D-Aspartate + H2O + Oxygen <=> Oxaloacetate + Ammonia + Hydrogen peroxide (R00359, EC 1.4.3.1). Catalysed by D-aspartate oxidase: Daao1 (115448120).
  Acetate <=> Acetyl adenylate. ATP + Acetate <=> Diphosphate + Acetyl adenylate (R00316, EC 6.2.1.1). Catalysed by acetyl-CoA synthetase: AcCoAS, 119191244.
  Acetyl adenylate <=> Acetyl-CoA. Acetyl adenylate + CoA <=> AMP + Acetyl-CoA (R00236, EC 6.2.1.1). Catalysed by acetyl-CoA synthetase: AcCoAS, 119191244.
  Acetaldehyde <=> Acetate. Acetaldehyde + NAD+ + H2O <=> Acetate + NADH + H+ (R00710, EC 1.2.1.3). Catalysed by aldehyde dehydrogenase (NAD+): 115443907, 115443909, 115449568, Aldh; aldehyde dehydrogenase family 7 member A1: Aldh7A1, 119191946.
  Acetaldehyde <=> Acetate. Acetaldehyde + NADP+ + H2O <=> Acetate + NADPH + H+ (R00711, EC 1.2.1.5). Catalysed by aldehyde dehydrogenase (NAD(P)+): Aldh-III.
  Acetyl phosphate <=> Acetate. Acetyl phosphate + H2O <=> Acetate + Orthophosphate (R00317, EC 3.6.1.7). Catalysed by acylphosphatase: 115440332, 115443049, 115456146.
  Pyruvate <=> Acetyl-CoA. Pyruvate + CoA + NAD+ <=> Acetyl-CoA + CO2 + NADH + H+ (R00209, EC 1.2.1.104). Catalysed by pyruvate dehydrogenase E1 component subunit alpha: L(b002) (115446060); pyruvate dehydrogenase E1 component subunit beta: Pdhb (115448118); dihydrolipoyl dehydrogenase: DLDH; pyruvate dehydrogenase E2 component (dihydrolipoyllysine-residue acetyltransferase): muc (115440228).
  Pyruvate <=> (S)-Lactate. (S)-Lactate + NAD+ <=> Pyruvate + NADH + H+ (R00703, EC 1.1.1.27). Catalysed by L-lactate dehydrogenase: Ldh (115445021).
  Pyruvate <=> L-Cysteine. L-Cysteine + H2O <=> Hydrogen sulfide + Pyruvate + Ammonia (R00782, EC 4.4.1.1, 4.4.1.13). Catalysed by kynurenine---oxoglutarate transaminase / cysteine-S-conjugate beta-lyase / glutamine---phenylpyruvate transaminase: Kyat; cystathionine gamma-lyase: 115443788, 119193555.

Name of this pathway: Metabolic pathways - Manduca sexta (tobacco hornworm)
KEGG pathway msex01100
